Cardiolipin Biosynthesis CL(14:0/17:0/i-21:0/i-24:0) (SMP0274901)

Organism: Mus musculus
Category: Metabolite Pathway / Metabolic

Description:
Cardiolipin (CL) is an important component of the inner mitochondrial membrane where it constitutes about 20% of the total lipid composition. It is essential for the optimal function of numerous enzymes that are involved in mitochondrial energy metabolism (Wikipedia). Cardiolipin biosynthesis occurs mainly in the mitochondria, but there also exists an alternative synthesis route for CDP-diacylglycerol that takes place in the endoplasmic reticulum. This second route may supplement this pathway. All membrane-localized enzymes are coloured dark green in the image. First, dihydroxyacetone phosphate (or glycerone phosphate) from glycolysis is used by the cytosolic enzyme glycerol-3-phosphate dehydrogenase [NAD(+)] to synthesize sn-glycerol 3-phosphate. Second, the mitochondrial outer membrane enzyme glycerol-3-phosphate acyltransferase esterifies an acyl-group to the sn-1 position of sn-glycerol 3-phosphate to form 1-acyl-sn-glycerol 3-phosphate (lysophosphatidic acid or LPA). Third, the enzyme 1-acyl-sn-glycerol-3-phosphate acyltransferase converts LPA into phosphatidic acid (PA or 1,2-diacyl-sn-glycerol 3-phosphate) by esterifying an acyl-group to the sn-2 position of the glycerol backbone. PA is then transferred to the inner mitochondrial membrane to continue cardiolipin synthesis. Fourth, magnesium-dependent phosphatidate cytidylyltransferase catalyzes the conversion of PA into CDP-diacylglycerol. Fifth, CDP-diacylglycerol--glycerol-3-phosphate 3-phosphatidyltransferase synthesizes phosphatidylglycerophosphate (PGP). Sixth, phosphatidylglycerophosphatase and protein-tyrosine phosphatase dephosphorylates PGP to form phosphatidylglycerol (PG). Last, cardiolipin synthase catalyzes the synthesis of cardiolipin by transferring a phosphatidyl group from a second CDP-diacylglycerol to PG. It requires a divalent metal cation cofactor.

References:
PMID 3027100, PMID 3755721, PMID 3015943, PMID 1721057, PMID 16682971, PMID 16141072